Pathway: Methane metabolism - Acetobacter pasteurianus IFO 3283-22
KEGG pathway apq00680
Organism: Acetobacter pasteurianus IFO 3283-22 (Prokaryotes > Bacteria > Alphaproteobacteria > Acetobacter)
Derived from the reference map by orthology, which does not show that the pathway is active here.
Class: Metabolism > Energy metabolism

[Serine biosynthesis, glycerate-3P => serine (module M00020, complete in this genome)]
1) 3-Phospho-D-glycerate => 3-Phosphonooxypyruvate. 3-Phospho-D-glycerate + NAD+ <=> 3-Phosphonooxypyruvate + NADH + H+ (R01513, EC 1.1.1.95). Catalysed by D-3-phosphoglycerate dehydrogenase / 2-oxoglutarate reductase: APA22_11910.
2) 3-Phosphonooxypyruvate => O-Phospho-L-serine. O-Phospho-L-serine + 2-Oxoglutarate <=> 3-Phosphonooxypyruvate + L-Glutamate (R04173, EC 2.6.1.52). Catalysed by phosphoserine aminotransferase: APA22_00230.
3) O-Phospho-L-serine => L-Serine. O-Phospho-L-serine + H2O <=> L-Serine + Orthophosphate (R00582, EC 3.1.3.3). Catalysed by phosphoserine phosphatase: APA22_19290.

[Further reactions]
Glycine => L-Serine. 5,10-Methylenetetrahydrofolate + Glycine + H2O <=> Tetrahydrofolate + L-Serine (R00945, EC 2.1.2.1). Catalysed by glycine hydroxymethyltransferase: APA22_19360.
D-Glycerate => 2-Phospho-D-glycerate. D-Glycerate + ATP <=> 2-Phospho-D-glycerate + ADP (R08572, EC 2.7.1.165). Catalysed by glycerate 2-kinase: APA22_05700, APA22_00840.
2-Phospho-D-glycerate <=> Phosphoenolpyruvate. 2-Phospho-D-glycerate <=> Phosphoenolpyruvate + H2O (R00658, EC 4.2.1.11). Catalysed by enolase 1/2/3: APA22_10980.
Phosphoenolpyruvate => Oxaloacetate. Orthophosphate + Oxaloacetate <=> H2O + Phosphoenolpyruvate + CO2 (R00345, EC 4.1.1.31). Catalysed by phosphoenolpyruvate carboxylase: APA22_16650.
Acetate <=> Acetyl phosphate. ATP + Acetate <=> ADP + Acetyl phosphate (R00315, EC 2.7.2.1). Catalysed by acetate kinase: APA22_14700.
Acetyl phosphate <=> Acetyl-CoA. Acetyl-CoA + Orthophosphate <=> CoA + Acetyl phosphate (R00230, EC 2.3.1.8). Catalysed by phosphate acetyltransferase: APA22_14710.
Acetate <=> Acetyl-CoA. ATP + Acetate + CoA <=> AMP + Diphosphate + Acetyl-CoA (R00235, EC 6.2.1.1). Catalysed by acetyl-CoA synthetase: APA22_03620, APA22_07080.
Glycerone phosphate <=> D-Fructose 1,6-bisphosphate. D-Fructose 1,6-bisphosphate <=> Glycerone phosphate + D-Glyceraldehyde 3-phosphate (R01068, EC 4.1.2.13). Catalysed by fructose-bisphosphate aldolase, class I: APA22_02600.
D-Fructose 1,6-bisphosphate => D-Fructose 6-phosphate. D-Fructose 1,6-bisphosphate + H2O <=> D-Fructose 6-phosphate + Orthophosphate (R00762, EC 3.1.3.11). Catalysed by fructose-1,6-bisphosphatase II / sedoheptulose-1,7-bisphosphatase: APA22_21350.
L-Serine => 5,10-Methylenetetrahydromethanopterin. L-Serine + 5,6,7,8-Tetrahydromethanopterin <=> 5,10-Methylenetetrahydromethanopterin + Glycine + H2O (R09099, EC 2.1.2.1). Catalysed by glycine hydroxymethyltransferase: APA22_19360.
2-Phospho-D-glycerate <=> 3-Phospho-D-glycerate (R01518, EC 5.4.2.12). Catalysed by 2,3-bisphosphoglycerate-independent phosphoglycerate mutase: APA22_09840.
Formate => CO2. Formate + NAD+ <=> H+ + CO2 + NADH (R00519, EC 1.17.1.9). Catalysed by formate dehydrogenase major subunit: APA22_14860; formate dehydrogenase iron-sulfur subunit: APA22_14850; formate dehydrogenase subunit gamma: APA22_14840.
Methylamine => Formaldehyde. Methylamine + H2O + 2 Amicyanin <=> Formaldehyde + Ammonia + 2 Reduced amicyanin + 2 H+ (R00606, EC 1.4.9.1). Catalysed by methylamine dehydrogenase light chain: APA22_04570; methylamine dehydrogenase heavy chain: APA22_04540.
S-(Hydroxymethyl)glutathione => S-Formylglutathione. S-(Hydroxymethyl)glutathione + NAD+ <=> S-Formylglutathione + NADH + H+ (R06983, EC 1.1.1.284). Catalysed by S-(hydroxymethyl)glutathione dehydrogenase / alcohol dehydrogenase: APA22_12700.
S-Formylglutathione => Formate. S-Formylglutathione + H2O <=> Formate + Glutathione (R00527, EC 3.1.2.12). Catalysed by S-formylglutathione hydrolase: APA22_10150.

[Modules complete in this genome]
Serine biosynthesis, glycerate-3P => serine (M00020)
